Galactose metabolism in an organism or community that the file does not name
Subsystem of BC03LN_64 (blhansen/GEM_method_review), a genome-scale metabolic model of an organism or community that the file does not name. It holds 3 reactions and 4 genes.
The model file names no subsystems; reactions are grouped by the subsystem or pathway that their identifiers have in BiGG, VMH, KEGG or MetaCyc, so a group may be only a fragment of its pathway.

reaction | equation | compartment | EC | gene rule | PMID
GALK: galactokinase | ATP(4-) + D-galactose => ADP(3-) + alpha-D-galactose 1-phosphate(2-) + proton | cytoplasm | - | HGNC:4118 or HGNC:4119 | -
GALT: galactose-1-phosphate uridylyltransferase | alpha-D-galactose 1-phosphate(2-) + proton + UTP(4-) <=> diphosphate(3-) + UDP-D-galactose(2-) | cytoplasm | 2.7.7.10, 2.7.7.64 | HGNC:4135 | -
GALU: UTP-glucose-1-phosphate uridylyltransferase | alpha-D-glucose 1-phosphate(2-) + proton + UTP(4-) <=> diphosphate(3-) + UDP-D-glucose(2-) | cytoplasm | - | HGNC:12527 or HGNC:12527 | -